C_beijerinckii_791 (DriesClose/Validation-PaRMMoSaHN): pyruvate fermentation to (R)-acetoin II
Organism: an organism or community that the file does not name
7 reactions and 5 genes.

reaction | equation | compartment | EC | gene rule | PMID
pyruvate:pyruvate acetaldehydetransferase (decarboxylating) | H+ + 2 Pyruvate -> CO2 + ALCTT | cytosol | 2.2.1.6, 4.1.3.18 | HFBJIN_01255 and (HFBJIN_01280 or HFBJIN_13655 or HFBJIN_14085 or HFBJIN_14845) | -
2-Acetolactate pyruvate-lyase (carboxylating) | ALCTT + TPP <-> Pyruvate + 2-Hydroxyethyl-ThPP | cytosol | 2.2.1.6, 4.1.3.18 | HFBJIN_01255 and (HFBJIN_01280 or HFBJIN_13655 or HFBJIN_14085 or HFBJIN_14845) | -
pyruvate:thiamin diphosphate acetaldehydetransferase (decarboxylating) | H+ + Pyruvate + TPP -> CO2 + 2-Hydroxyethyl-ThPP | cytosol | 2.2.1.6, 4.1.3.18 | HFBJIN_01255 and (HFBJIN_01280 or HFBJIN_13655 or HFBJIN_14085 or HFBJIN_14845) | -
(S)-2-Aceto-2-hydroxybutanoate pyruvate-lyase (carboxylating) | 2-Hydroxyethyl-ThPP + 2-Oxobutyrate <-> TPP + 2-Aceto-2-hydroxybutanoate | cytosol | 2.2.1.6, 4.1.3.18 | HFBJIN_01255 and (HFBJIN_01280 or HFBJIN_13655 or HFBJIN_14085 or HFBJIN_14845) | -
(S)-2-Acetolactate pyruvate-lyase (carboxylating) | TPP + (2S)-2-hydroxy-2-methyl-3-oxobutanoate <-> Pyruvate + 2-Hydroxyethyl-ThPP | cytosol | 2.2.1.6, 4.1.3.18 | HFBJIN_01255 and (HFBJIN_01280 or HFBJIN_13655 or HFBJIN_14085 or HFBJIN_14845) | -
pyruvate:2-oxobutanoate acetaldehydetransferase (decarboxylating) | H+ + Pyruvate + 2-Oxobutyrate -> CO2 + 2-Aceto-2-hydroxybutanoate | cytosol | 2.2.1.6, 4.1.3.18 | HFBJIN_01255 and (HFBJIN_01280 or HFBJIN_13655 or HFBJIN_14085 or HFBJIN_14845) | -
pyruvate:pyruvate acetaldehydetransferase (decarboxylating) | H+ + 2 Pyruvate -> CO2 + (2S)-2-hydroxy-2-methyl-3-oxobutanoate | cytosol | 2.2.1.6, 4.1.3.18 | HFBJIN_01255 and (HFBJIN_01280 or HFBJIN_13655 or HFBJIN_14085 or HFBJIN_14845) | -